# 2-Oxocarboxylic acid metabolism - Salinispora arenicola
KEGG pathway saq01210
Organism: Salinispora arenicola (Prokaryotes > Bacteria > Actinomycetota > Salinispora)
Derived from the reference map by orthology, which does not show that the pathway is active here.
Class: Pathway map

Valine/isoleucine biosynthesis, pyruvate => valine / 2-oxobutanoate => isoleucine (module M00019, complete in this genome):
Step 1: Pyruvate => (S)-2-Acetolactate. (S)-2-Acetolactate + CO2 <=> 2 Pyruvate (R00226, EC 2.2.1.6). Catalysed by acetolactate synthase I/II/III large subunit: Sare_1123, Sare_2067, Sare_2955; acetolactate synthase I/III small subunit: Sare_1124.
Step 2: (S)-2-Acetolactate <=> 3-Hydroxy-3-methyl-2-oxobutanoic acid (R05071, EC 1.1.1.86). Catalysed by ketol-acid reductoisomerase: Sare_1125.
Step 3: 3-Hydroxy-3-methyl-2-oxobutanoic acid => (R)-2,3-Dihydroxy-3-methylbutanoate. (R)-2,3-Dihydroxy-3-methylbutanoate + NADP+ <=> 3-Hydroxy-3-methyl-2-oxobutanoic acid + NADPH + H+ (R04440, EC 1.1.1.86). Catalysed by ketol-acid reductoisomerase: Sare_1125.
Alternative to steps 2-3: (S)-2-Acetolactate => (R)-2,3-Dihydroxy-3-methylbutanoate. (R)-2,3-Dihydroxy-3-methylbutanoate + NADP+ <=> (S)-2-Acetolactate + NADPH + H+ (R04439, EC 1.1.1.86). Catalysed by ketol-acid reductoisomerase: Sare_1125.
Step 4: (R)-2,3-Dihydroxy-3-methylbutanoate => 3-Methyl-2-oxobutanoic acid. (R)-2,3-Dihydroxy-3-methylbutanoate <=> 3-Methyl-2-oxobutanoic acid + H2O (R04441, EC 4.2.1.9). Catalysed by dihydroxy-acid dehydratase: Sare_1121.
Step 5: 3-Methyl-2-oxobutanoic acid <=> L-Valine. L-Valine + 2-Oxoglutarate <=> 3-Methyl-2-oxobutanoic acid + L-Glutamate (R01214, EC 2.6.1.42). Catalysed by branched-chain amino acid aminotransferase: Sare_1130.
Step 6: New starting compound: 2-Oxobutanoate => (S)-2-Aceto-2-hydroxybutanoate. Pyruvate + 2-Oxobutanoate <=> (S)-2-Aceto-2-hydroxybutanoate + CO2 (R08648, EC 2.2.1.6). Catalysed by acetolactate synthase I/II/III large subunit: Sare_1123, Sare_2067, Sare_2955; acetolactate synthase I/III small subunit: Sare_1124.
Step 7: (S)-2-Aceto-2-hydroxybutanoate <=> (R)-3-Hydroxy-3-methyl-2-oxopentanoate (R05069, EC 1.1.1.86). Catalysed by ketol-acid reductoisomerase: Sare_1125.
Step 8: (R)-3-Hydroxy-3-methyl-2-oxopentanoate => (R)-2,3-Dihydroxy-3-methylpentanoate. (R)-2,3-Dihydroxy-3-methylpentanoate + NADP+ <=> (R)-3-Hydroxy-3-methyl-2-oxopentanoate + NADPH + H+ (R05068, EC 1.1.1.86). Catalysed by ketol-acid reductoisomerase: Sare_1125.
Step 9: (R)-2,3-Dihydroxy-3-methylpentanoate => (S)-3-Methyl-2-oxopentanoic acid. (R)-2,3-Dihydroxy-3-methylpentanoate <=> (S)-3-Methyl-2-oxopentanoic acid + H2O (R05070, EC 4.2.1.9). Catalysed by dihydroxy-acid dehydratase: Sare_1121.
Step 10: (S)-3-Methyl-2-oxopentanoic acid <=> L-Isoleucine. L-Isoleucine + 2-Oxoglutarate <=> (S)-3-Methyl-2-oxopentanoic acid + L-Glutamate (R02199, EC 2.6.1.42). Catalysed by branched-chain amino acid aminotransferase: Sare_1130.

Citrate cycle, first carbon oxidation, oxaloacetate => 2-oxoglutarate (module M00010, complete in this genome):
Step 1: Oxaloacetate + Acetyl-CoA => Citrate. Citrate + CoA <=> Acetyl-CoA + H2O + Oxaloacetate (R00351, EC 2.3.3.1). Catalysed by citrate synthase: Sare_0511, Sare_2284.
Step 2: Citrate => Isocitrate. Citrate <=> cis-Aconitate + H2O (R01325, EC 4.2.1.3). Catalysed by aconitate hydratase: Sare_3289. Then: Isocitrate <=> cis-Aconitate + H2O (R01900, EC 4.2.1.3). Catalysed by aconitate hydratase: Sare_3289. Alternatively: Citrate <=> Isocitrate (R01324, EC 4.2.1.3). Catalysed by aconitate hydratase: Sare_3289.
Step 3: Isocitrate => 2-Oxoglutarate. Isocitrate + NADP+ <=> Oxalosuccinate + NADPH + H+ (R01899, EC 1.1.1.42). Catalysed by isocitrate dehydrogenase: Sare_4173. Then: Oxalosuccinate <=> 2-Oxoglutarate + CO2 (R00268, EC 1.1.1.42). Catalysed by isocitrate dehydrogenase: Sare_4173. Alternatively: Isocitrate + NADP+ <=> 2-Oxoglutarate + CO2 + NADPH + H+ (R00267, EC 1.1.1.42). Catalysed by isocitrate dehydrogenase: Sare_4173.

Ornithine biosynthesis, glutamate => ornithine (module M00028, complete in this genome):
Step 1: L-Glutamate => N-Acetyl-L-glutamate. Acetyl-CoA + L-Glutamate <=> CoA + N-Acetyl-L-glutamate (R00259, EC 2.3.1.1). Catalysed by amino-acid N-acetyltransferase: Sare_0836; glutamate N-acetyltransferase / amino-acid N-acetyltransferase: Sare_1882; N-acetylglutamate synthase: Sare_4142.
Step 2: N-Acetyl-L-glutamate => N-Acetyl-L-glutamate 5-phosphate. ATP + N-Acetyl-L-glutamate <=> ADP + N-Acetyl-L-glutamate 5-phosphate (R02649, EC 2.7.2.8). Catalysed by acetylglutamate kinase: Sare_1883.
Step 3: N-Acetyl-L-glutamate 5-phosphate => N-Acetyl-L-glutamate 5-semialdehyde. N-Acetyl-L-glutamate 5-semialdehyde + Orthophosphate + NADP+ <=> N-Acetyl-L-glutamate 5-phosphate + NADPH + H+ (R03443, EC 1.2.1.38). Catalysed by N-acetyl-gamma-glutamyl-phosphate reductase: Sare_1881.
Step 4: N-Acetyl-L-glutamate 5-semialdehyde => N-Acetylornithine. N-Acetylornithine + 2-Oxoglutarate <=> N-Acetyl-L-glutamate 5-semialdehyde + L-Glutamate (R02283, EC 2.6.1.11). Catalysed by acetylornithine/N-succinyldiaminopimelate aminotransferase: Sare_1884.
Step 5: N-Acetylornithine => L-Ornithine. N-Acetylornithine + L-Glutamate <=> L-Ornithine + N-Acetyl-L-glutamate (R02282, EC 2.3.1.35). Catalysed by glutamate N-acetyltransferase / amino-acid N-acetyltransferase: Sare_1882.

Leucine biosynthesis, 2-oxoisovalerate => 2-oxoisocaproate (module M00432, complete in this genome):
Step 1: 3-Methyl-2-oxobutanoic acid + Acetyl-CoA => alpha-Isopropylmalate. alpha-Isopropylmalate + CoA <=> Acetyl-CoA + 3-Methyl-2-oxobutanoic acid + H2O (R01213, EC 2.3.3.13). Catalysed by 2-isopropylmalate synthase: Sare_0263, Sare_1133.
Step 2: alpha-Isopropylmalate => (2R,3S)-3-Isopropylmalate. alpha-Isopropylmalate <=> 2-Isopropylmaleate + H2O (R03968, EC 4.2.1.33). Catalysed by 3-isopropylmalate/(R)-2-methylmalate dehydratase large subunit: Sare_1149; 3-isopropylmalate/(R)-2-methylmalate dehydratase small subunit: Sare_1150. Then: (2R,3S)-3-Isopropylmalate <=> 2-Isopropylmaleate + H2O (R04001, EC 4.2.1.33). Catalysed by 3-isopropylmalate/(R)-2-methylmalate dehydratase large subunit: Sare_1149; 3-isopropylmalate/(R)-2-methylmalate dehydratase small subunit: Sare_1150.
Step 3: (2R,3S)-3-Isopropylmalate => 4-Methyl-2-oxopentanoate. (2R,3S)-3-Isopropylmalate + NAD+ <=> (2S)-2-Isopropyl-3-oxosuccinate + NADH + H+ (R04426, EC 1.1.1.85). Catalysed by 3-isopropylmalate dehydrogenase: Sare_1129. Then: 4-Methyl-2-oxopentanoate + CO2 <=> (2S)-2-Isopropyl-3-oxosuccinate (R01652). Non-enzymatic.

Ectoine biosynthesis, aspartate => ectoine (module M00033, partly present):
Step 1: L-Aspartate => 4-Phospho-L-aspartate. ATP + L-Aspartate <=> ADP + 4-Phospho-L-aspartate (R00480, EC 2.7.2.4). Catalysed by aspartate kinase: Sare_0265.
Step 2: 4-Phospho-L-aspartate => L-Aspartate 4-semialdehyde. L-Aspartate 4-semialdehyde + Orthophosphate + NADP+ <=> 4-Phospho-L-aspartate + NADPH + H+ (R02291, EC 1.2.1.11). Catalysed by aspartate-semialdehyde dehydrogenase: Sare_0266, Sare_3946.
Step 3: L-Aspartate 4-semialdehyde => L-2,4-Diaminobutanoate. L-Glutamate + L-Aspartate 4-semialdehyde <=> 2-Oxoglutarate + L-2,4-Diaminobutanoate (R06977, EC 2.6.1.76). Catalysed by diaminobutyrate-2-oxoglutarate transaminase: Sare_0354.
Step 4: L-2,4-Diaminobutanoate => N(gamma)-Acetyldiaminobutyrate. Reaction R06978. No gene is listed for this step.
Step 5: N(gamma)-Acetyldiaminobutyrate => Ectoine. Reaction R06979. No gene is listed for this step.

Isoleucine biosynthesis, pyruvate => 2-oxobutanoate (module M00535, partly present):
Step 1: Pyruvate => (R)-2-Methylmalate. Reaction R07399. No gene is listed for this step.
Step 2: (R)-2-Methylmalate => 2-Methylmaleate. (R)-2-Methylmalate <=> 2-Methylmaleate + H2O (R03896, EC 4.2.1.35). Catalysed by 3-isopropylmalate/(R)-2-methylmalate dehydratase large subunit: Sare_1149; 3-isopropylmalate/(R)-2-methylmalate dehydratase small subunit: Sare_1150.
Step 3: 2-Methylmaleate => D-erythro-3-Methylmalate. 2-Methylmaleate + H2O <=> D-erythro-3-Methylmalate (R03898, EC 4.2.1.35). Catalysed by 3-isopropylmalate/(R)-2-methylmalate dehydratase large subunit: Sare_1149; 3-isopropylmalate/(R)-2-methylmalate dehydratase small subunit: Sare_1150.
Step 4: D-erythro-3-Methylmalate => 2-Oxobutanoate. 2-Oxobutanoate + CO2 + NADH + H+ <=> D-erythro-3-Methylmalate + NAD+ (R00994, EC 1.1.1.85). Catalysed by 3-isopropylmalate dehydrogenase: Sare_1129.

Further reactions:
2-Oxoglutarate => Succinyl-CoA. 2 Reduced ferredoxin + Succinyl-CoA + CO2 + 2 H+ <=> 2 Oxidized ferredoxin + 2-Oxoglutarate + CoA (R01197, EC 1.2.7.11, 1.2.7.3). Catalysed by 2-oxoglutarate/2-oxoacid ferredoxin oxidoreductase subunit alpha: Sare_0646; 2-oxoglutarate/2-oxoacid ferredoxin oxidoreductase subunit beta: Sare_0645.
2-Oxoglutarate => Succinyl-CoA. 2-Oxoglutarate + CoA + NAD+ <=> Succinyl-CoA + CO2 + NADH + H+ (R08549, EC 1.2.1.105). Catalysed by dihydrolipoyl dehydrogenase: Sare_3551; multifunctional 2-oxoglutarate metabolism enzyme: Sare_4070.
2-Oxoadipate => Glutaryl-CoA. 2-Oxoadipate + CoA + NAD+ <=> Glutaryl-CoA + CO2 + NADH + H+ (R01933, EC 1.2.1.-). Catalysed by dihydrolipoyl dehydrogenase: Sare_3551.
2-Oxoadipate <=> L-2-Aminoadipate. L-2-Aminoadipate + 2-Oxoglutarate <=> 2-Oxoadipate + L-Glutamate (R01939, EC 2.6.1.39). Catalysed by 2-aminoadipate transaminase: Sare_4999, Sare_5101.
Pyruvate => Acetyl-CoA. Pyruvate + CoA + NAD+ <=> Acetyl-CoA + CO2 + NADH + H+ (R00209, EC 1.2.1.104). Catalysed by pyruvate dehydrogenase E1 component: Sare_1114, Sare_3613; dihydrolipoyl dehydrogenase: Sare_3551; pyruvate dehydrogenase E2 component (dihydrolipoyllysine-residue acetyltransferase): Sare_3552.
Pyruvate => Acetyl-CoA. 2 Reduced ferredoxin + Acetyl-CoA + CO2 + 2 H+ <=> 2 Oxidized ferredoxin + Pyruvate + CoA (R01196, EC 1.2.7.11). Catalysed by 2-oxoglutarate/2-oxoacid ferredoxin oxidoreductase subunit alpha: Sare_0646; 2-oxoglutarate/2-oxoacid ferredoxin oxidoreductase subunit beta: Sare_0645.
3-Methyl-2-oxobutanoic acid => 2-Methylpropanoyl-CoA. 3-Methyl-2-oxobutanoic acid + CoA + NAD+ <=> 2-Methylpropanoyl-CoA + CO2 + NADH + H+ (R01210, EC 1.2.1.25). Catalysed by 2-oxoisovalerate dehydrogenase E1 component subunit alpha: Sare_0109, Sare_2238; 2-oxoisovalerate dehydrogenase E1 component subunit beta: Sare_0108, Sare_2239; dihydrolipoyl dehydrogenase: Sare_3551; 2-oxoisovalerate dehydrogenase E2 component (dihydrolipoyl transacylase): Sare_0107, Sare_2240; 2-oxoisovalerate dehydrogenase E1 component: Sare_3610.
2-Oxobutanoate <=> (S)-2-Aminobutanoate. (S)-2-Aminobutanoate + 2-Oxoglutarate <=> 2-Oxobutanoate + L-Glutamate (R10991, EC 2.6.1.42). Catalysed by branched-chain amino acid aminotransferase: Sare_1130.
(S)-3-Methyl-2-oxopentanoic acid => (S)-2-Methylbutanoyl-CoA. (S)-3-Methyl-2-oxopentanoic acid + CoA + NAD+ <=> (S)-2-Methylbutanoyl-CoA + CO2 + NADH + H+ (R03171, EC 1.2.1.25). Catalysed by 2-oxoisovalerate dehydrogenase E1 component subunit alpha: Sare_0109, Sare_2238; 2-oxoisovalerate dehydrogenase E1 component subunit beta: Sare_0108, Sare_2239; dihydrolipoyl dehydrogenase: Sare_3551; 2-oxoisovalerate dehydrogenase E2 component (dihydrolipoyl transacylase): Sare_0107, Sare_2240; 2-oxoisovalerate dehydrogenase E1 component: Sare_3610.
alpha-Isopropylmalate => (2R,3S)-3-Isopropylmalate. (2R,3S)-3-Isopropylmalate <=> alpha-Isopropylmalate (R10170, EC 4.2.1.33). Catalysed by 3-isopropylmalate/(R)-2-methylmalate dehydratase large subunit: Sare_1149; 3-isopropylmalate/(R)-2-methylmalate dehydratase small subunit: Sare_1150.
(2R,3S)-3-Isopropylmalate => 4-Methyl-2-oxopentanoate. (2R,3S)-3-Isopropylmalate + NAD+ <=> 4-Methyl-2-oxopentanoate + CO2 + NADH + H+ (R10052, EC 1.1.1.85). Catalysed by 3-isopropylmalate dehydrogenase: Sare_1129.
4-Methyl-2-oxopentanoate <=> L-Leucine. L-Leucine + 2-Oxoglutarate <=> 4-Methyl-2-oxopentanoate + L-Glutamate (R01090, EC 2.6.1.42). Catalysed by branched-chain amino acid aminotransferase: Sare_1130.
4-Methyl-2-oxopentanoate => 3-Methylbutanoyl-CoA. 4-Methyl-2-oxopentanoate + CoA + NAD+ <=> 3-Methylbutanoyl-CoA + CO2 + NADH + H+ (R01651, EC 1.2.1.25). Catalysed by 2-oxoisovalerate dehydrogenase E1 component subunit alpha: Sare_0109, Sare_2238; 2-oxoisovalerate dehydrogenase E1 component subunit beta: Sare_0108, Sare_2239; dihydrolipoyl dehydrogenase: Sare_3551; 2-oxoisovalerate dehydrogenase E2 component (dihydrolipoyl transacylase): Sare_0107, Sare_2240; 2-oxoisovalerate dehydrogenase E1 component: Sare_3610.
L-Alanine <=> Pyruvate. L-Alanine + Glyoxylate <=> Pyruvate + Glycine (R00369, EC 2.6.1.-). Catalysed by 2-aminoadipate transaminase: Sare_4999, Sare_5101.
2-(2'-Methylthio)ethylmalic acid <=> 3-(2'-Methylthio)ethylmalic acid (R08620, EC 4.2.1.170). Catalysed by 3-isopropylmalate/(R)-2-methylmalate dehydratase large subunit: Sare_1149.
Links 2-Oxo-5-methylthiopentanoic acid and Homomethionine. 2-Oxo-5-methylthiopentanoic acid + L-Amino acid <=> Homomethionine + 2-Oxo acid (R08622, EC 2.6.1.-). Catalysed by branched-chain amino acid aminotransferase: Sare_1130.
2-(3'-Methylthio)propylmalic acid <=> 3-(3'-Methylthio)propylmalic acid (R08624, EC 4.2.1.170). Catalysed by 3-isopropylmalate/(R)-2-methylmalate dehydratase large subunit: Sare_1149.
Links 2-Oxo-6-methylthiohexanoic acid and Dihomomethionine. 2-Oxo-6-methylthiohexanoic acid + L-Amino acid <=> Dihomomethionine + 2-Oxo acid (R08626, EC 2.6.1.-). Catalysed by branched-chain amino acid aminotransferase: Sare_1130.
2-(4'-Methylthio)butylmalic acid <=> 3-(4'-Methylthio)butylmalic acid (R08628, EC 4.2.1.170). Catalysed by 3-isopropylmalate/(R)-2-methylmalate dehydratase large subunit: Sare_1149.
2-(5'-Methylthio)pentylmalic acid <=> 3-(5'-Methylthio)pentylmalic acid (R08634, EC 4.2.1.170). Catalysed by 3-isopropylmalate/(R)-2-methylmalate dehydratase large subunit: Sare_1149.
2-(6'-Methylthio)hexylmalic acid <=> 3-(6'-Methylthio)hexylmalic acid (R08641, EC 4.2.1.170). Catalysed by 3-isopropylmalate/(R)-2-methylmalate dehydratase large subunit: Sare_1149.
2-(7'-Methylthio)heptylmalic acid <=> 3-(7'-Methylthio)heptylmalic acid (R08645, EC 4.2.1.170). Catalysed by 3-isopropylmalate/(R)-2-methylmalate dehydratase large subunit: Sare_1149.

Modules complete in this genome:
Valine/isoleucine biosynthesis, pyruvate => valine / 2-oxobutanoate => isoleucine (M00019)
Ornithine biosynthesis, glutamate => ornithine (M00028)
Citrate cycle, first carbon oxidation, oxaloacetate => 2-oxoglutarate (M00010)
Citrate cycle, second carbon oxidation, 2-oxoglutarate => oxaloacetate (M00011)
Leucine biosynthesis, 2-oxoisovalerate => 2-oxoisocaproate (M00432)
Pyruvate oxidation, pyruvate => acetyl-CoA (M00307)
